One subsystem of AGORA2 Enterococcus faecium E1133, a genome-scale metabolic model of Enterococcus faecium E1133, version 2.01: 10 reactions and 10 genes.

1. 6-phospho-beta-galactosidase, EC 3.2.1.85
   H2O + Lactose 6-phosphate ⇌ 6-Phospho-D-galactose + D-glucose  (cytosol)

2. 6-phospho-beta-galactosidase, EC 3.2.1.85
   H2O + Lactose 6-phosphate ⇌ 6-Phospho-D-galactose + beta D-glucose  (cytosol)
   Genes: OGS_RS18090

3. galactose-6-phosphate isomerase, EC 5.3.1.26
   6-Phospho-D-galactose ⇌ D-Tagatose 6-phosphate  (cytosol)

4. b-galactosidase, EC 3.2.1.23
   H2O + Lactose → D-Galactose + D-glucose  (cytosol)
   Genes: OGS_RS05480 or OGS_RS05485

5. Galactokinase, EC 2.7.1.6
   ATP + D-Galactose → ADP + D-galactopyranose 1-phosphate + H+  (cytosol)
   Genes: OGS_RS10205

6. Galactose-1-Phosphate Uridylyltransferase, EC 2.7.7.10, 2.7.7.64
   D-galactopyranose 1-phosphate + H+ + UTP ⇌ Diphosphate + UDP-D-galactose(2-)  (cytosol)
   Genes: OGS_RS05000

7. UDPglucose 4-Epimerase, EC 5.1.3.2
   UDPglucose ⇌ UDP-D-galactose(2-)  (cytosol)
   Genes: OGS_RS11880 or OGS_RS04995

8. UDPglucose-Hexose-1-Phosphate Uridylyltransferase, EC 2.7.7.12
   D-galactopyranose 1-phosphate + UDPglucose ⇌ D-Glucose 1-phosphate + UDP-D-galactose(2-)  (cytosol)

9. UTP-Glucose-1-Phosphate Uridylyltransferase, EC 2.7.7.9
   D-Glucose 1-phosphate + H+ + UTP ⇌ Diphosphate + UDPglucose  (cytosol)
   Genes: OGS_RS16175 or OGS_RS09070

10. Tagatose-bisphosphate aldolase, EC 4.1.2.40
   D-Tagatose 1,6-biphosphate ⇌ Dihydroxyacetone phosphate + Glyceraldehyde 3-phosphate  (cytosol)
   Genes: OGS_RS13360

Genes: OGS_RS18090, OGS_RS10205, OGS_RS05000, OGS_RS16175, OGS_RS09070, OGS_RS05480, OGS_RS05485, OGS_RS13360, OGS_RS11880, OGS_RS04995

Subsystem: Galactose metabolism